One subsystem of AGORA 1.03 Yersinia rohdei ATCC 43380, a genome-scale metabolic model of Yersinia rohdei ATCC 43380: 15 reactions and 18 genes.

1. arabinose-5-phosphate isomerase, EC 5.3.1.13
   D-ribulose 5-phosphate(2-) <=> D-Arabinose 5-phosphate  (cytosol)
   Genes: g.2092.peg.1475 or g.2092.peg.1668

2. ATP:D-arabinose 5-phosphotransferase
   D-Arabinose + ATP <=> ADP + D-Arabinose 5-phosphate + H+  (cytosol)
   Genes: g.2092.peg.1830

3. L-arabinose isomerase, EC 5.3.1.4, 5.3.1.5
   L-arabinose <=> L-Ribulose  (cytosol)
   Genes: g.2092.peg.2579 or g.2092.peg.2743

4. D ribose aldose ketose isomerase
   D-ribose <=> D-ribulose  (cytosol)
   Genes: g.2092.peg.1720

5. glucuronate isomerase (D-glucuronate), EC 5.3.1.12
   D-glucuronate <=> D-Fructuronate  (cytosol)
   Genes: g.2092.peg.3287

6. Mannonate oxidoreductase, EC 1.1.1.57
   D-Mannonate + NAD+ <=> D-Fructuronate + H+ + NADH  (cytosol)
   Genes: g.2092.peg.1302

7. glucuronate isomerase (D-galacturonate), EC 5.3.1.12
   D-Galacturonate <=> D-Tagaturonate  (cytosol)
   Genes: g.2092.peg.3287

8. tagaturonate reductase, EC 1.1.1.58
   D-Altronate + NAD+ <=> H+ + NADH + D-Tagaturonate  (cytosol)
   Genes: g.2092.peg.3406

9. D-mannonate hydrolyase, EC 4.2.1.8
   D-Mannonate => 2-Dehydro-3-deoxy-D-gluconate + H2O  (cytosol)
   Genes: g.2092.peg.1669

10. 2-dehydro-3-deoxygluconokinase, EC 2.7.1.178, 2.7.1.45
   2-Dehydro-3-deoxy-D-gluconate + ATP => 2-Dehydro-3-deoxy-D-gluconate 6-phosphate + ADP + H+  (cytosol)
   Genes: 527004.3.peg.927

11. ATP:D-ribulose-5-phosphate 1-phosphotransferase
   ATP + D-ribulose 5-phosphate(2-) <=> ADP + H+ + D-Ribulose 1,5-bisphosphate  (cytosol)
   Genes: g.2092.peg.2844

12. L-ribulose-5-phosphate 3-epimerase
   L-Ribulose 5-phosphate <=> L-Xylulose 5-phosphate  (cytosol)
   Genes: 527004.3.peg.1881

13. L-ribulose-phosphate 4-epimerase, EC 5.1.3.4
   L-Ribulose 5-phosphate <=> D-xylulose 5-phosphate(2-)  (cytosol)
   Genes: g.2092.peg.1580

14. UDPglucoseNAD+ oxidoreductase
   H2O + 2 NAD+ + UDPglucose <=> 3 H+ + 2 NADH + UDP-D-glucuronate  (cytosol)
   Genes: g.2092.peg.478 or g.2092.peg.3380

15. xylose isomerase, EC 5.3.1.5
   aldehydo-D-xylose <=> D-xylulose  (cytosol)
   Genes: g.2092.peg.3139 or g.2092.peg.2306

Genes: g.2092.peg.1475, g.2092.peg.1668, g.2092.peg.1830, g.2092.peg.2579, g.2092.peg.2743, 527004.3.peg.927, g.2092.peg.1720, g.2092.peg.3287, g.2092.peg.1302, g.2092.peg.1669, g.2092.peg.2844, 527004.3.peg.1881, g.2092.peg.1580, g.2092.peg.3406, g.2092.peg.478, g.2092.peg.3380, g.2092.peg.3139, g.2092.peg.2306

Subsystem: Pentose and glucuronate interconversions